A KEGG organism pathway
Organism: Escherichia coli O152:H28 SE11 (commensal) (Prokaryotes > Bacteria > Enterobacteria > Escherichia)
Projected from a reference pathway through KEGG orthologs, so not all of it need apply to this organism.

[Reactions]
* 7-Methyl-3-oxo-6-octenoyl-CoA => 5-Methylhex-4-enoyl-CoA. 7-Methyl-3-oxo-6-octenoyl-CoA + CoA <=> 5-Methylhex-4-enoyl-CoA + Acetyl-CoA (R08091, EC 2.3.1.16). Catalysed by acetyl-CoA acyltransferase: ECSE_4131, ECSE_2651.
* (2E)-5-Methylhexa-2,4-dienoyl-CoA => 3-Hydroxy-5-methylhex-4-enoyl-CoA. (2E)-5-Methylhexa-2,4-dienoyl-CoA + H2O <=> 3-Hydroxy-5-methylhex-4-enoyl-CoA (R08093, EC 4.2.1.17). Catalysed by enoyl-CoA hydratase: ECSE_1478; 3-hydroxyacyl-CoA dehydrogenase / enoyl-CoA hydratase / 3-hydroxybutyryl-CoA epimerase: ECSE_2650; 3-hydroxyacyl-CoA dehydrogenase / enoyl-CoA hydratase / 3-hydroxybutyryl-CoA epimerase / enoyl-CoA isomerase: ECSE_4132.
* 3-Hydroxy-5-methylhex-4-enoyl-CoA => 5-Methyl-3-oxo-4-hexenoyl-CoA. 3-Hydroxy-5-methylhex-4-enoyl-CoA + NAD+ <=> 5-Methyl-3-oxo-4-hexenoyl-CoA + NADH + H+ (R08094, EC 1.1.1.35). Catalysed by 3-hydroxyacyl-CoA dehydrogenase / enoyl-CoA hydratase / 3-hydroxybutyryl-CoA epimerase: ECSE_2650; 3-hydroxyacyl-CoA dehydrogenase / enoyl-CoA hydratase / 3-hydroxybutyryl-CoA epimerase / enoyl-CoA isomerase: ECSE_4132.
* 5-Methyl-3-oxo-4-hexenoyl-CoA => 3-Methylcrotonyl-CoA. 5-Methyl-3-oxo-4-hexenoyl-CoA + CoA <=> 3-Methylcrotonyl-CoA + Acetyl-CoA (R08095, EC 2.3.1.16). Catalysed by acetyl-CoA acyltransferase: ECSE_4131, ECSE_2651.
* cis-2-Methyl-5-isopropylhexa-2,5-dienoyl-CoA => 3-Hydroxy-2,6-dimethyl-5-methylene-heptanoyl-CoA. cis-2-Methyl-5-isopropylhexa-2,5-dienoyl-CoA + H2O <=> 3-Hydroxy-2,6-dimethyl-5-methylene-heptanoyl-CoA (R06411, EC 4.2.1.17). Catalysed by enoyl-CoA hydratase: ECSE_1478; 3-hydroxyacyl-CoA dehydrogenase / enoyl-CoA hydratase / 3-hydroxybutyryl-CoA epimerase: ECSE_2650; 3-hydroxyacyl-CoA dehydrogenase / enoyl-CoA hydratase / 3-hydroxybutyryl-CoA epimerase / enoyl-CoA isomerase: ECSE_4132.
* trans-2-Methyl-5-isopropylhexa-2,5-dienoyl-CoA => 3-Hydroxy-2,6-dimethyl-5-methylene-heptanoyl-CoA. trans-2-Methyl-5-isopropylhexa-2,5-dienoyl-CoA + H2O <=> 3-Hydroxy-2,6-dimethyl-5-methylene-heptanoyl-CoA (R06412, EC 4.2.1.17). Catalysed by enoyl-CoA hydratase: ECSE_1478; 3-hydroxyacyl-CoA dehydrogenase / enoyl-CoA hydratase / 3-hydroxybutyryl-CoA epimerase: ECSE_2650; 3-hydroxyacyl-CoA dehydrogenase / enoyl-CoA hydratase / 3-hydroxybutyryl-CoA epimerase / enoyl-CoA isomerase: ECSE_4132.

[Compounds on the reference map, across all species]
Acetyl-CoA; 2-Methylpropanoyl-CoA; (+)-Camphor; (-)-Camphor; 3-(4-Methylpent-3-en-1-yl)pent-2-enedioyl-CoA; Geranial; Geraniol; Geranoyl-CoA; alpha-Pinene-oxide; 5-Oxo-1,2-campholide; (+)-Bornane-2,5-dione; 3-Methylcrotonyl-CoA; (+)-exo-5-Hydroxycamphor; (Z)-2-Methyl-5-isopropylhexa-2,5-dienal; 3-Hydroxy-3-(4-methylpent-3-en-1-yl)glutaryl-CoA; [(1R)-2,2,3-Trimethyl-5-oxocyclopent-3-enyl]acetyl-CoA; cis-Citral; (R)-(+)-Citronellal; beta-Citronellol; Nerol; alpha-Pinene; Pinocarvone; (S)-(-)-Citronellal; (-)-Citronellol; Myrtenol; Myrtenal; Myrtenic acid; Pinocarveol; trans-2-Methyl-5-isopropylhexa-2,5-dienal; trans-2-Methyl-5-isopropylhexa-2,5-dienoic acid; cis-2-Methyl-5-isopropylhexa-2,5-dienoic acid; trans-2-Methyl-5-isopropylhexa-2,5-dienoyl-CoA; cis-2-Methyl-5-isopropylhexa-2,5-dienoyl-CoA; 3-Hydroxy-2,6-dimethyl-5-methylene-heptanoyl-CoA; 2,6-Dimethyl-5-methylene-3-oxo-heptanoyl-CoA; 3-Isopropylbut-3-enoyl-CoA; 3-Isopropyl-3-butenoic acid; Geranic acid; Citronellate; Citronellyl-CoA; trans-Geranyl-CoA; 7-Methyl-3-oxo-6-octenoyl-CoA; (2E)-5-Methylhexa-2,4-dienoyl-CoA; 3-Hydroxy-5-methylhex-4-enoyl-CoA; 5-Methylhex-4-enoyl-CoA; 5-Methyl-3-oxo-4-hexenoyl-CoA; [(1R)-2,2,3-Trimethyl-5-oxocyclopent-3-enyl]acetate; Bornane-2,6-dione; [(2R)-3,3,4-Trimethyl-6-oxo-3,6-dihydro-1H-pyran-2-yl]acetyl-CoA; (+)-6-exo-Hydroxycamphor; (+)-6-endo-Hydroxycamphor; [(1S)-4-Hydroxy-2,2,3-trimethylcyclopent-3-enyl]acetate; (-)-Bornane-2,5-dione; (-)-5-Oxo-1,2-campholide; (-)-3-exo-Hydroxycamphor

The pathway described above: Pinene, camphor and geraniol degradation - Escherichia coli O152:H28 SE11 (commensal)
KEGG pathway ecy00907
Class: Metabolism > Metabolism of terpenoids and polyketides

[Related pathways]
* Valine, leucine and isoleucine degradation
